KBase model GCF_000204135.1: Purine metabolism
Organism: Chlamydia pecorum E58
24 reactions and 9 genes.
The model file names no subsystems; reactions are grouped by the subsystem or pathway that their identifiers have in BiGG, VMH, KEGG or MetaCyc, so a group may be only a fragment of its pathway.

1. ATP:AMP phosphotransferase (rxn00097_c0), EC 2.7.4.3
   ATP + AMP + H+ ⇌ 2 ADP  (cytosol)
   Genes: G5S_RS03960 and G5S_RS00095

2. AMP phosphoribohydrolase (rxn00131_c0), EC 3.2.2.4
   H2O + AMP ⇌ ribose-5-phosphate + Adenine  (cytosol)
   Genes: G5S_RS00640

3. Ribose-5-phosphate:ammonia ligase (ADP-forming) (rxn00774_c0), EC 6.3.4.7
   ATP + NH3 + ribose-5-phosphate → ADP + Phosphate + H+ + 5-Phosphoribosylamine  (cytosol)

4. 5-Phospho-D-ribosylamine:glycine ligase (ADP-forming) (rxn02895_c0), EC 6.3.4.13
   ATP + Glycine + 5-Phosphoribosylamine → ADP + Phosphate + H+ + GAR  (cytosol)

5. 10-Formyltetrahydrofolate:5'-phosphoribosylglycinamide formyltransferase (rxn03004_c0), EC 2.1.2.2
   10-Formyltetrahydrofolate + GAR → H+ + Tetrahydrofolate + N-Formyl-GAR  (cytosol)

6. 5'-Phosphoribosylformylglycinamide:L-glutamine amido-ligase (ADP-forming) (rxn03084_c0), EC 6.3.5.3
   H2O + ATP + L-Glutamine + N-Formyl-GAR → ADP + Phosphate + L-Glutamate + H+ + 5'-Phosphoribosylformylglycinamidine  (cytosol)

7. 2-(Formamido)-N1-(5-phosphoribosyl)acetamidine cyclo-ligase (ADP-forming) (rxn02937_c0), EC 6.3.3.1
   ATP + 5'-Phosphoribosylformylglycinamidine → ADP + Phosphate + H+ + AIR  (cytosol)

8. rxn04457 (rxn04457_c0)
   5-Hydroxy-2-oxo-4-ureido-2,5-dihydro-1H-imidazole-5-carboxylate → CO2 + (R)-Allantoin  (cytosol)

9. ATP:GDP phosphotransferase (rxn00237_c0), EC 2.7.4.6
   ATP + GDP ⇌ ADP + GTP  (cytosol)
   Genes: G5S_RS01970

10. ATP:(d)GMP phosphotransferase (rxn01509_c0), EC 2.7.4.12, 2.7.4.8
   ATP + H+ + dGMP ⇌ ADP + dGDP  (cytosol)
   Genes: G5S_RS04460

11. ATP:dGDP phosphotransferase (rxn01353_c0), EC 2.7.4.6
   ATP + dGDP ⇌ ADP + dGTP  (cytosol)
   Genes: G5S_RS01970

12. ATP:IDP phosphotransferase (rxn00515_c0), EC 2.7.4.6
   ATP + IDP ⇌ ADP + ITP  (cytosol)
   Genes: G5S_RS01970

13. 2'-Deoxyadenosine 5'-diphosphate:oxidized-thioredoxin 2'-oxidoreductase (rxn05231_c0), EC 1.17.4.1
   ADP + trdrd → H2O + dADP + trdox  (cytosol)
   Genes: G5S_RS00235 or G5S_RS00240

14. ATP:dAMP phosphotransferase (rxn01127_c0), EC 2.7.4.11, 2.7.4.3
   ATP + H+ + dAMP ⇌ ADP + dADP  (cytosol)
   Genes: G5S_RS03960 and G5S_RS00095

15. ATP:dADP phosphotransferase (rxn00839_c0), EC 2.7.4.6
   ATP + dADP ⇌ ADP + dATP  (cytosol)
   Genes: G5S_RS01970

16. IMP:NAD+ oxidoreductase (rxn00834_c0), EC 1.1.1.205
   H2O + NAD + IMP ⇌ NADH + H+ + XMP  (cytosol)
   Genes: G5S_RS04085

17. Xanthosine-5'-phosphate:L-glutamine amido-ligase (AMP-forming) (rxn00917_c0), EC 6.3.5.2
   H2O + ATP + L-Glutamine + XMP → PPi + AMP + L-Glutamate + 3 H+ + GMP  (cytosol)
   Genes: G5S_RS04090

18. ATP:GMP phosphotransferase (rxn00239_c0), EC 2.7.4.8
   ATP + H+ + GMP ⇌ ADP + GDP  (cytosol)
   Genes: G5S_RS04460

19. 2'-Deoxyguanosine 5'-diphosphate:oxidized-thioredoxin 2'-oxidoreductase (rxn05233_c0), EC 1.17.4.1
   GDP + trdrd → H2O + dGDP + trdox  (cytosol)
   Genes: G5S_RS00235 or G5S_RS00240

20. (S)-ureidoglycolate amidohydrolase (decarboxylating) (rxn00327_c0), EC 3.5.1.116, 3.5.3.19
   CO2 + 2 NH3 + Glyoxalate → H2O + 2 H+ + Ureidoglycolate  (cytosol)

21. xanthine:NAD+ oxidoreductase (rxn01522_c0), EC 1.1.1.204, 1.17.1.4
   NADH + H+ + Urate → H2O + NAD + XAN  (cytosol)

22. hypoxanthine:NAD+ oxidoreductase (rxn01297_c0), EC 1.17.1.4
   NADH + H+ + XAN → H2O + NAD + HYXN  (cytosol)

23. Adenine aminohydrolase (rxn00926_c0), EC 3.5.4.2
   NH3 + HYXN → H2O + H+ + Adenine  (cytosol)

24. XMP:pyrophosphate phosphoribosyltransferase (rxn01544_c0), EC 2.4.2.22, 2.4.2.8
   PRPP + XAN → PPi + H+ + XMP  (cytosol)

Genes: G5S_RS03960, G5S_RS00095, G5S_RS00640, G5S_RS04090, G5S_RS01970, G5S_RS04460, G5S_RS00235, G5S_RS00240, G5S_RS04085